Taurine and hypotaurine metabolism in Corynebacterium pseudotuberculosis (strain C231)
Subsystem of Path2Models BMID000000142536, a genome-scale metabolic model of Corynebacterium pseudotuberculosis (strain C231). It holds 4 reactions and 5 genes.
The model assigns no subsystems; reactions are grouped by the KEGG pathway of their KEGG reaction, so a group may be only a fragment of its pathway. Arrows are two-way because the pipeline did not curate directions.

1. L-Alanine:NAD+ oxidoreductase (deaminating) (MNXR621_i), EC 1.4.1.1
   H2O + L-alanine zwitterion + NAD(+) <=> H(+) + NADH(2-) + NH4(+) + pyruvate  (intracellular)
   Genes: CpC231_1337 or CpC231_1918

2. L-glutamate:NAD+ oxidoreductase (deaminating) (MNXR32818_i), EC 1.4.1.2, 1.4.1.3, 1.4.1.4
   H2O + NAD(+) + L-glutamate <=> H(+) + NADH(2-) + NH4(+) + 2-oxoglutarate  (intracellular)
   Genes: CpC231_1338

3. acetyl-CoA:phosphate acetyltransferase (MNXR4502_i), EC 2.3.1.8
   CoA + acetyl phosphate(2-) <=> acetyl-CoA(4-) + phosphate  (intracellular)
   Genes: CpC231_1825

4. ATP:acetate phosphotransferase (MNXR390_i), EC 2.7.2.1, 2.7.2.15
   acetyl phosphate(2-) + ADP <=> acetate + ATP  (intracellular)
   Genes: CpC231_1824